Glycolysis / gluconeogenesis in Saccharomyces cerevisiae S288C
Subsystem of Model Exported from COBRA Toolbox (hongzhonglu/yeast_GEM_multi_omics_analysis), a genome-scale metabolic model of Saccharomyces cerevisiae S288C. It holds 27 reactions and 43 genes.

1. mitochondrial alcohol dehydrogenase
   acetaldehyde + H+ + NADH → ethanol + NAD  (cytoplasm)
   Genes: ADH4 or ADH3

2. aldehyde dehydrogenase (acetylaldehyde, NAD)
   acetaldehyde + H2O + NAD → acetate + 2 H+ + NADH  (cytoplasm)
   Genes: ALD4

3. D-fructose 1-phosphate D-glyceraldehyde-3-phosphate-lyase
   D-fructose 1-phosphate ⇌ D-glyceraldehyde + dihydroxyacetone phosphate  (cytoplasm)
   Genes: FBA1

4. fructose-bisphosphate aldolase
   D-fructose 1,6-bisphosphate ⇌ dihydroxyacetone phosphate + glyceraldehyde 3-phosphate  (cytoplasm)
   Genes: FBA1

5. sedoheptulose 1,7-bisphosphate D-glyceraldehyde-3-phosphate-lyase
   sedoheptulose 1,7-bisphosphate ⇌ D-erythrose 4-phosphate + dihydroxyacetone phosphate  (cytoplasm)
   Genes: FBA1

6. triose-phosphate isomerase
   dihydroxyacetone phosphate ⇌ glyceraldehyde 3-phosphate  (cytoplasm)
   Genes: TPI1

7. glyceraldehyde-3-phosphate dehydrogenase
   glyceraldehyde 3-phosphate + NAD + phosphate ⇌ 1,3-bisphospho-D-glycerate + H+ + NADH  (cytoplasm)
   Genes: TDH3 or TDH1 or TDH2

8. diphosphoglyceromutase
   1,3-bisphospho-D-glycerate ⇌ 2,3-bisphospho-D-glyceric acid + H+  (cytoplasm)
   Genes: GPM1

9. phosphoglycerate kinase
   1,3-bisphospho-D-glycerate + ADP ⇌ 3-phosphonato-D-glycerate(3-) + ATP  (cytoplasm)
   Genes: PGK1

10. phosphoglycerate mutase
   3-phosphonato-D-glycerate(3-) ⇌ 2-phospho-D-glyceric acid  (cytoplasm)
   Genes: YOR283W or GPM1

11. enolase
   2-phospho-D-glyceric acid ⇌ H2O + phosphoenolpyruvate  (cytoplasm)
   Genes: ERR2 or ENO1 or ENO2 or ERR3 or ERR1

12. pyruvate kinase
   ADP + H+ + phosphoenolpyruvate → ATP + pyruvate  (cytoplasm)
   Genes: CDC19 or PYK2

13. pyruvate decarboxylase
   H+ + pyruvate → acetaldehyde + CO2  (cytoplasm)
   Genes: PDC6 or PDC1 or PDC5

14. aldehyde dehydrogenase (acetaldehyde, NADP)
   acetaldehyde + H2O + NADP(+) → acetate + 2 H+ + NADPH  (cytoplasm)
   Genes: ALD6

15. pyruvate decarboxylase (acetoin-forming)
   acetaldehyde + H+ + pyruvate → (R)-acetoin + CO2  (cytoplasm)
   Genes: PDC6 or PDC1 or PDC5

16. alcohol dehydrogenase, (acetaldehyde to ethanol)
   acetaldehyde + H+ + NADH → ethanol + NAD  (cytoplasm)
   Genes: ADH5 or ADH1

17. alcohol dehydrogenase (ethanol to acetaldehyde)
   ethanol + NAD → acetaldehyde + H+ + NADH  (cytoplasm)
   Genes: ADH2

18. acetaldehyde dehydrogenase
   acetaldehyde + H2O + NAD → acetate + 2 H+ + NADH  (cytoplasm)
   Genes: HFD1 or ALD2 or ALD5 or ALD4
   Note: MetaNetX ID curated (PR #220) | KEGG ID curated (PR #220) | model.S(601,851) curated (PR #222)

19. hexokinase (D-fructose:ATP)
   ATP + D-fructose → ADP + D-fructose 6-phosphate + H+  (cytoplasm)
   Genes: NGK1 or HXK1 or HXK2

20. glucose-6-phosphate isomerase
   D-glucose 6-phosphate ⇌ D-fructose 6-phosphate  (cytoplasm)
   Genes: PGI1
   Note: alternative MetaNetX ID MNXR130328 (PR #220)

21. phosphofructokinase
   ATP + D-fructose 6-phosphate → ADP + D-fructose 1,6-bisphosphate + H+  (cytoplasm)
   Genes: PFK1 and PFK2

22. hexokinase (D-glucose:ATP)
   ATP + D-glucose → ADP + D-glucose 6-phosphate + H+  (cytoplasm)
   Genes: NGK1 or GLK1 or HXK1 or HXK2 or EMI2

23. hexokinase (D-mannose:ATP)
   ATP + D-mannose → ADP + D-mannose 6-phosphate + H+  (cytoplasm)
   Genes: NGK1 or HXK1 or HXK2

24. pyruvate dehydrogenase
   CoA + NAD + pyruvate → acetyl-CoA + CO2 + NADH  (cytoplasm)
   Genes: PDB1 and PDA1 and LPD1 and PDX1 and LAT1

25. alpha-D-Glucose 6-phosphate ketol-isomerase
   alpha-D-Glucose 6-phosphate ⇌ beta-D-Glucose 6-phosphate  (cytoplasm)
   Genes: YMR099C
   Note: added after new annotation (PR #142)

26. phosphofructokinase (s7p)
   ATP + sedoheptulose 7-phosphate → ADP + H+ + sedoheptulose 1,7-bisphosphate  (cytoplasm)
   Genes: PFK1 and PFK2

27. sedoheptulose bisphosphatase
   H2O + sedoheptulose 1,7-bisphosphate → phosphate + sedoheptulose 7-phosphate  (cytoplasm)
   Genes: SHB17
   Note: model.S(610,855) curated (PR #222)

Genes: ADH2, ADH4, ADH3, ALD6, ALD4, FBA1, GPM1, ERR2, ENO1, ENO2, ERR3, ERR1, PGI1, TDH3, TDH1, TDH2, NGK1, HXK1, HXK2, GLK1, EMI2, PFK1, PFK2, PGK1, YOR283W, PDC6, PDC1, PDC5, PDB1, PDA1, LPD1, PDX1, LAT1, CDC19, PYK2, TPI1, ADH5, ADH1, HFD1, ALD2, ALD5, SHB17, YMR099C